Model Exported from COBRA Toolbox (emilpaulitz/PCM): MetaCyc:L-proline biosynthesis I (from L-glutamate)
Organism: an organism or community that the file does not name
3 reactions and 2 genes.

reaction | equation | compartment | EC | gene rule | PMID
ATP:L-glutamate 5-phosphotransferase | Adenosine 5-triphosphate + Glutamate + 2 H+, proton => Adenosine 5-diphosphate + L-gamma-glutamyl | chloroplast | 2.7.2.11 | lcl_OU466860.2_prot_CAH2058693.1_719 or lcl_OU466861.1_prot_CAH2064040.1_599 | -
L-glutamate-5-semialdehyde:NADP+ 5-oxidoreductase (phosphorylating) | NADPH + L-gamma-glutamyl => NADP+ + Orthophosphate + H+, proton + L-glutamic | chloroplast | 1.2.1.41 | lcl_OU466860.2_prot_CAH2058693.1_719 or lcl_OU466861.1_prot_CAH2064040.1_599 | -
(spontaneous) | L-glutamic <=> H2O, water + H+, proton + (S)-1-pyrroline-5-carboxylate | chloroplast | - | - | -